# Degradation of flavonoids - Mycobacterium tuberculosis variant bovis BCG ATCC 35743
KEGG pathway mbx00946
Organism: Mycobacterium tuberculosis variant bovis BCG ATCC 35743 (Prokaryotes > Bacteria > Actinomycetota > Mycobacterium)
Derived from the reference map by orthology, which does not show that the pathway is active here.
Only part of this genome's gene assignments is listed here.
Class: Metabolism > Biosynthesis of other secondary metabolites

[Reactions]
- Daidzin => Daidzein. Daidzin + H2O <=> Daidzein + beta-D-Glucose (R13051, EC 3.2.1.21). Catalysed by beta-glucosidase: BCGT_3985.
- Genistin => Genistein. Genistin + H2O <=> Genistein + beta-D-Glucose (R13052, EC 3.2.1.21). Catalysed by beta-glucosidase: BCGT_3985.
- Isoquercitrin => Quercetin. Isoquercitrin + H2O <=> Quercetin + beta-D-Glucose (R13065, EC 3.2.1.21). Catalysed by beta-glucosidase: BCGT_3985.
- Naringenin 7-O-beta-D-glucoside => Naringenin. Naringenin 7-O-beta-D-glucoside + H2O <=> Naringenin + beta-D-Glucose (R13081, EC 3.2.1.21). Catalysed by beta-glucosidase: BCGT_3985.
